Metabolism of xenobiotics by cytochrome P450 in Streptococcus agalactiae CJB111
Subsystem of 342617.7 (emmamglass/PATHGENN), a genome-scale metabolic model of Streptococcus agalactiae CJB111. It holds 21 reactions and 6 genes.
The model file names no subsystems; reactions are grouped by the subsystem or pathway that their identifiers have in BiGG, VMH, KEGG or MetaCyc, so a group may be only a fragment of its pathway.
Identifiers like sag:SAG0054 are KEGG genes, often of other species, which seem to stand in for this genome's matching genes.

1. Trichloroethanol:NAD+ oxidoreductase (rxn32682_c), EC 1.1.1.1
   Chloral hydrate + NADH + H+ <=> Trichloroethanol + H2O + NAD  (cytosol)
   Genes: sag:SAG0054 or sag:SAG0428 or std:SPPN_10495

2. 1,2-Dihydronaphthalene-1,2-diol dehydrogenase (rxn32876_c), EC 1.3.1.20
   1,2-Dihydronaphthalene-1,2-diol + NADP => 1,2-Naphthalenediol + NADPH + H+  (cytosol)
   Genes: ppy:PPE_00921 or pta:HPL003_12505

3. glutathione-S-transferase (rxn16246_c), EC 2.5.1.18
   2,3-Epoxyaflatoxin B1 + GSH <=> Aflatoxin B1exo-8,9-epoxide-GSH  (cytosol)
   Genes: sas:SAS0873

4. 1,1-Dichloroethylene-Epoxide:Glutathione S-(Chloroepoxyethyl)Transferase [2-(S-Glutathionyl)Acetyl-Chloride-Forming] (rxn04895_c), EC 2.5.1.18
   2,2-Dichlorooxirane + GSH <=> 2-(S-Glutathionyl)acetyl chloride + Cl- + H+  (cytosol)
   Genes: sas:SAS0873

5. Trichloroethene:Glutathione S-(1,2-Dichlorovinyl)Transferase (rxn04903_c), EC 2.5.1.18
   TCE + GSH <=> DCVG + H+ + Cl-  (cytosol)
   Genes: sas:SAS0873

6. 2-(S-Glutathionyl)Acetyl-Chloride:Glutathione 2-(S-Glutathionyl)Acetyltransferase (rxn07181_c), EC 2.5.1.18
   GSH + 2-(S-Glutathionyl)acetyl chloride <=> 2-(S-Glutathionyl)acetyl glutathione + H+ + Cl-  (cytosol)
   Genes: sas:SAS0873

7. Chloroacetyl-Chloride:Glutathione S-Chloroacetyltransferase (rxn04896_c), EC 2.5.1.18
   Chloroacetyl chloride + GSH <=> S-(2-Chloroacetyl)glutathione + H+ + Cl-  (cytosol)
   Genes: sas:SAS0873

8. 1-Nitro-5-Hydroxy-6-Glutathionyl-5,6-Dihydronaphthalene Glutathione-Lyase (Epoxide-Forming) (rxn04832_c), EC 2.5.1.18
   1-Nitronaphthalene-5,6-oxide + GSH <=> 1-Nitro-5-hydroxy-6-glutathionyl-5,6-dihydronaphthalene  (cytosol)
   Genes: sas:SAS0873

9. 1-Nitro-7-Hydroxy-8-Glutathionyl-7,8-Dihydronaphthalene Glutathione-Lyase (Epoxide-Forming) (rxn04830_c), EC 2.5.1.18
   1-Nitronaphthalene-7,8-oxide + GSH <=> 1-Nitro-7-hydroxy-8-glutathionyl-7,8-dihydronaphthalene  (cytosol)
   Genes: sas:SAS0873

10. 2,3-Dihydro-2-S-Glutathionyl-3-Hydroxy Bromobenzene Glutathione-Lyase (Epoxide-Forming) (rxn04873_c), EC 2.5.1.18
   Bromobenzene-2,3-oxide + GSH <=> 2,3-Dihydro-2-S-glutathionyl-3-hydroxy bromobenzene  (cytosol)
   Genes: sas:SAS0873

11. 7,8-dihydro-7-hydroxy-8-S-glutathionyl-benzo[a]pyrene hydrolase (rxn15652_c), EC 2.5.1.18
   Benzo[a]pyrene-cis-7,8-dihydrodiol + GSH <=> 7,8-Dihydro-7-hydroxy-8-S-glutathionyl-benzo[a]pyrene + H2O  (cytosol)
   Genes: sas:SAS0873

12. (1S)-Hydroxy-(2S)-Glutathionyl-1,2-Dihydronaphthalene Glutathione-Lyase (Epoxide-Forming) (rxn04811_c), EC 2.5.1.18
   (1S,2R)-Naphthalene epoxide + GSH <=> (1S)-Hydroxy-(2S)-glutathionyl-1,2-dihydronaphthalene  (cytosol)
   Genes: sas:SAS0873

13. S-(2,2-Dichloro-1-Hydroxy)Ethyl-Glutathione 2,2-Dichloroacetaldehyde-Lyase (Glutathione-Forming) (rxn04894_c), EC 2.5.1.18
   2,2-Dichloroacetaldehyde + GSH <=> S-(2,2-Dichloro-1-hydroxy)ethyl glutathione  (cytosol)
   Genes: sas:SAS0873

14. 4,5-Dihydro-4-Hydroxy-5-S-Glutathionyl-Benzo[A]Pyrene Glutathione-Lyase (Epoxide-Forming) (rxn04886_c), EC 2.5.1.18
   Benzo[a]pyrene-4,5-oxide + GSH <=> 4,5-Dihydro-4-hydroxy-5-S-glutathionyl-benzo[a]pyrene  (cytosol)
   Genes: sas:SAS0873

15. 2-Bromoacetaldehyde:Glutathione S-(Formylmethyl)Transferase (rxn31883_c), EC 2.5.1.18
   2-Bromoacetaldehyde + GSH <=> HBr + S-(Formylmethyl)glutathione + H+  (cytosol)
   Genes: sas:SAS0873

16. 1,2-Dibromoethane:Glutathione Ethylenetransferase (rxn32152_c), EC 2.5.1.18
   1,2-Dibromoethane + GSH <=> Glutathione episulfonium ion + H+ + 2 HBr  (cytosol)
   Genes: sas:SAS0873

17. (1R)-Glutathionyl-(2R)-Hydroxy-1,2-Dihydronaphthalene Glutathione-Lyase (Epoxide-Forming) (rxn04810_c), EC 2.5.1.18
   GSH + (1S,2R)-Naphthalene epoxide <=> (1R)-Glutathionyl-(2R)-hydroxy-1,2-dihydronaphthalene  (cytosol)
   Genes: sas:SAS0873

18. 3,4-Dihydro-3-Hydroxy-4-S-Glutathionyl Bromobenzene Glutathione-Lyase (Epoxide-Forming) (rxn04872_c), EC 2.5.1.18
   Bromobenzene-3,4-oxide + GSH <=> 3,4-Dihydro-3-hydroxy-4-S-glutathionyl bromobenzene  (cytosol)
   Genes: sas:SAS0873

19. 1-Nitro-5-Glutathionyl-6-Hydroxy-5,6-Dihydronaphthalene Glutathione-Lyase (Epoxide-Forming) (rxn04833_c), EC 2.5.1.18
   GSH + 1-Nitronaphthalene-5,6-oxide <=> 1-Nitro-5-glutathionyl-6-hydroxy-5,6-dihydronaphthalene  (cytosol)
   Genes: sas:SAS0873

20. (1R)-Hydroxy-(2R)-Glutathionyl-1,2-Dihydronaphthalene Glutathione-Lyase (Epoxide-Forming) (rxn04809_c), EC 2.5.1.18
   (1R,2S)-Naphthalene epoxide + GSH <=> (1R)-Hydroxy-(2R)-glutathionyl-1,2-dihydronaphthalene  (cytosol)
   Genes: sas:SAS0873

21. 1-Nitro-7-Glutathionyl-8-Hydroxy-7,8-Dihydronaphthalene Glutathione-Lyase (Epoxide-Forming) (rxn04831_c), EC 2.5.1.18
   GSH + 1-Nitronaphthalene-7,8-oxide <=> 1-Nitro-7-glutathionyl-8-hydroxy-7,8-dihydronaphthalene  (cytosol)
   Genes: sas:SAS0873

Genes: sag:SAG0054, sag:SAG0428, std:SPPN_10495, ppy:PPE_00921, pta:HPL003_12505, sas:SAS0873